Cysteine and methionine metabolism in Bacillus cereus (strain AH820)
Subsystem of Path2Models BMID000000140499, a genome-scale metabolic model of Bacillus cereus (strain AH820). It holds 49 reactions and 91 genes.
The model assigns no subsystems; reactions are grouped by the KEGG pathway of their KEGG reaction, so a group may be only a fragment of its pathway. Arrows are two-way because the pipeline did not curate directions.

1. ATP:L-aspartate 4-phosphotransferase (MNXR861_i), EC 2.7.2.4
   ATP + L-aspartate(1-) <-> 4-phosphonato-L-aspartic acid(2-) + ADP  (intracellular)
   Genes: BCAH820_1857 or BCAH820_3811 or MetaCyc_GHSL_1871_MONOMER or MetaCyc_GHSL_3824_MONOMER

2. L-Aspartate-4-semialdehyde:NADP+ oxidoreductase (phosphorylating) (MNXR832_i), EC 1.2.1.11
   H(+) + 4-phosphonato-L-aspartic acid(2-) + NADPH <-> L-aspartate 4-semialdehyde + NADP(+) + phosphate  (intracellular)
   Genes: BCAH820_2452 or BCAH820_3812 or MetaCyc_GHSL_2465_MONOMER or MetaCyc_GHSL_3825_MONOMER

3. L-Homoserine:NAD+ oxidoreductase (MNXR3044_i), EC 1.1.1.3
   H(+) + NADH(2-) + L-aspartate 4-semialdehyde <-> L-homoserine zwitterion + NAD(+)  (intracellular)
   Genes: BCAH820_2002 or BCAH820_2625 or BCAH820_5499

4. L-homoserine:NADP+ oxidoreductase (MNXR3045_i), EC 1.1.1.3
   H(+) + L-aspartate 4-semialdehyde + NADPH <-> L-homoserine zwitterion + NADP(+)  (intracellular)
   Genes: BCAH820_2002 or BCAH820_2625 or BCAH820_5499 or MetaCyc_GHSL_2638_MONOMER or MetaCyc_GHSL_2016_MONOMER or MetaCyc_GHSL_5514_MONOMER

5. Acetyl-CoA:L-homoserine O-acetyltransferase (MNXR3046_i), EC 2.3.1.31
   CoA + O-acetyl-L-homoserine zwitterion <-> acetyl-CoA(4-) + L-homoserine zwitterion  (intracellular)
   Genes: BCAH820_4849 or MetaCyc_GHSL_4862_MONOMER

6. acetyl-CoA:L-serine O-acetyltransferase (MNXR4808_i), EC 2.3.1.30
   CoA + O-acetyl-L-serine zwitterion <-> acetyl-CoA(4-) + L-serine  (intracellular)
   Genes: BCAH820_0099 or MetaCyc_GHSL_102_MONOMER

7. L-Serine hydro-lyase (MNXR4815_i), EC 4.3.1.17
   2-aminoacrylic acid + H2O <-> L-serine  (intracellular)
   Genes: BCAH820_3287 or BCAH820_3288 or BCAH820_4161 or BCAH820_4162

8. Succinyl-CoA:L-homoserine O-succinyltransferase (MNXR3051_i), EC 2.3.1.46
   CoA + O-succinyl-L-homoserinate(1-) <-> L-homoserine zwitterion + succinyl-CoA(5-)  (intracellular)
   Genes: BCAH820_5500

9. 3-Mercaptolactate:NAD+ oxidoreductase (MNXR31849_i), EC 1.1.1.27
   H(+) + NADH(2-) + 3-mercaptopyruvate <-> NAD(+) + 3-Mercaptolactate  (intracellular)
   Genes: BCAH820_1959 or BCAH820_4981 or BCAH820_5106

10. 5-Methylthio-5-deoxy-D-ribose-1-phosphate ketol-isomerase (MNXR3650_i), EC 5.3.1.23
   S-methyl-5-thio-alpha-D-ribose 1-phosphate(2-) <-> S-methyl-5-thio-D-ribulose 1-phosphate(2-)  (intracellular)
   Genes: BCAH820_0379 or BCAH820_4053 or MetaCyc_GHSL_389_MONOMER or MetaCyc_GHSL_4066_MONOMER

11. S-methyl-5-thio-D-ribulose-1-phosphate hydro-lyase (MNXR3469_i), EC 4.2.1.109
   H2O + 5-(methylsulfanyl)-2,3-dioxopentyl phosphate(2-) <-> S-methyl-5-thio-D-ribulose 1-phosphate(2-)  (intracellular)
   Genes: BCAH820_4059 or MetaCyc_GHSL_4072_MONOMER

12. ATP:S5-methyl-5-thio-D-ribose 1-phosphotransferase (MNXR55736_i), EC 2.7.1.100
   H(+) + S-methyl-5-thio-alpha-D-ribose 1-phosphate(2-) + ADP <-> ATP + 5-S-methyl-5-thio-alpha-D-ribofuranose  (intracellular)
   Genes: BCAH820_0378 or BCAH820_4054 or MetaCyc_GHSL_4067_MONOMER

13. Methylthioadenosine methylthioribohydrolase (MNXR55735_i), EC 3.2.2.16, 3.2.2.9
   adenine + 5-S-methyl-5-thio-alpha-D-ribofuranose <-> 5'-S-methyl-5'-thioadenosine + H2O  (intracellular)
   Genes: BCAH820_2577 or BCAH820_2872 or BCAH820_4454 or MetaCyc_GHSL_2884_MONOMER or MetaCyc_GHSL_4468_MONOMER

14. S-adenosylmethioninamine:putrescine 3-aminopropyltransferase (MNXR4892_i), EC 2.5.1.16
   H(+) + spermidine(3+) + 5'-S-methyl-5'-thioadenosine <-> putrescine + S-adenosylmethioninaminium  (intracellular)
   Genes: BCAH820_5301 or BCAH820_5462 or MetaCyc_GHSL_5316_MONOMER or MetaCyc_GHSL_5477_MONOMER

15. S-adenosyl-L-methionine carboxy-lyase [(5-deoxy-5-adenosyl)(3-aminopropyl)methylsulfonium-forming] (MNXR484_i), EC 4.1.1.50
   H(+) + S-adenosyl-L-methionine <-> CO(2) + S-adenosylmethioninaminium  (intracellular)
   Genes: BCAH820_4696 or BCAH820_5302 or MetaCyc_GHSL_4709_MONOMER or MetaCyc_GHSL_5317_MONOMER

16. S-adenosylmethioninamine:spermidine 3-aminopropyltransferase (MNXR4895_i), EC 2.5.1.16, 2.5.1.22
   H(+) + 5'-S-methyl-5'-thioadenosine + spermine(4+) <-> spermidine(3+) + S-adenosylmethioninaminium  (intracellular)
   Genes: BCAH820_5301 or BCAH820_5462

17. S-methyl-5'-thioadenosine:phosphate S-methyl-5-thio-alpha-D-ribosyl-transferase (MNXR3639_i), EC 2.4.2.28
   adenine + S-methyl-5-thio-alpha-D-ribose 1-phosphate(2-) <-> 5'-S-methyl-5'-thioadenosine + phosphate  (intracellular)
   Genes: MetaCyc_GHSL_4468_MONOMER

18. L-cystathionine L-homocysteine-lyase (deaminating; pyruvate-forming) (MNXR1361_i), EC 4.4.1.8
   H2O + L-cystathionine dizwitterion <-> homocysteine zwitterion + NH4(+) + pyruvate  (intracellular)
   Genes: BCAH820_4277 or BCAH820_4452 or BCAH820_5017 or MetaCyc_GHSL_4290_MONOMER or MetaCyc_GHSL_4466_MONOMER

19. 5-Methyltetrahydrofolate:L-homocysteine S-methyltransferase (MNXR3495_i), EC 2.1.1.13, 2.1.1.14
   L-methionine zwitterion + (6S)-5,6,7,8-tetrahydrofolate <-> homocysteine zwitterion + 5-methyltetrahydrofolate(2-)  (intracellular)
   Genes: BCAH820_4274 or BCAH820_4021 or BCAH820_4275 or MetaCyc_GHSL_4287_MONOMER

20. 5-Methyltetrahydropteroyltri-L-glutamate:L-homocysteine S-methyltransferase (MNXR7613_i), EC 2.1.1.14
   homocysteine zwitterion + 5-methyltetrahydropteroyltri-L-glutamate(4-) <-> tetrahydropteroyltri-L-glutamate(4-) + L-methionine zwitterion  (intracellular)
   Genes: BCAH820_4021 or BCAH820_4274 or BCAH820_4275 or MetaCyc_GHSL_4034_MONOMER

21. R07396 (MNXR32571_i), EC 2.6.1.2, 2.6.1.42, 2.6.1.5, 2.6.1.57, 2.6.1.6, 2.6.1.73
   4-methylthio-2-oxobutanoate + L-glutamate <-> 2-oxoglutarate + L-methionine zwitterion  (intracellular)
   Genes: BCAH820_4056

22. L-cysteate:2-oxoglutarate aminotransferase (MNXR31786_i), EC 2.6.1.1
   2-oxoglutarate + L-cysteate(1-) <-> 3-sulfonatopyruvate(2-) + L-glutamate  (intracellular)
   Genes: BCAH820_1639 or MetaCyc_GHSL_2914_MONOMER or MetaCyc_GHSL_1650_MONOMER

23. 3-sulfino-L-alanine:2-oxoglutarate aminotransferase (MNXR54915_i), EC 2.6.1.-, 2.6.1.1
   2-oxoglutarate + 3-sulfino-L-alanine <-> 3-sulfinyl-pyruvate + L-glutamate  (intracellular)
   Genes: BCAH820_1639

24. L-Cysteine:2-oxoglutarate aminotransferase (MNXR30967_i), EC 2.6.1.1, 2.6.1.3
   2-oxoglutarate + L-cysteine zwitterion <-> 3-mercaptopyruvate + L-glutamate  (intracellular)
   Genes: BCAH820_1639

25. 3-Mercaptopyruvate:cyanide sulfurtransferase (MNXR5885_i), EC 2.8.1.2
   pyruvate + trioxidosulfanidosulfate(1-) <-> 3-mercaptopyruvate + HSO(3)(-)  (intracellular)
   Genes: BCAH820_1669

26. L-cysteine:2-oxoglutarate aminotransferase (MNXR1357_i), EC 2.6.1.1
   2-oxoglutarate + L-cysteine zwitterion <-> 3-mercaptopyruvate + glutamate(1-)  (intracellular)
   Genes: BCAH820_1639

27. O-acetyl-L-homoserine acetate-lyase (L-homocysteine forming) (MNXR14935_i), EC 2.5.1.49
   H(+) + thioredoxin + trioxidosulfanidosulfate(1-) + O-acetyl-L-homoserine zwitterion <-> homocysteine zwitterion + thioredoxin disulfide + acetate + HSO(3)(-)  (intracellular)
   Genes: BCAH820_4276 or BCAH820_5501

28. O3-acetyl-L-serine:hydrogen-sulfide 2-amino-2-carboxyethyltransferase (MNXR30965_i), EC 2.5.1.47, 2.5.1.49, 2.5.1.65, 4.2.99.8
   acetate + L-cysteine zwitterion <-> O-acetyl-L-serine zwitterion + hydrogen sulfide  (intracellular)
   Genes: BCAH820_0076 or BCAH820_1875 or BCAH820_4453 or MetaCyc_GHSL_78_MONOMER or MetaCyc_GHSL_1889_MONOMER

29. O3-Acetyl-L-serine acetate-lyase (adding hydrogen sulfide) (MNXR1354_i), EC 2.5.1.47, 2.5.1.48
   H(+) + S-sulfo-L-cysteine + acetate <-> trioxidosulfanidosulfate(1-) + O-acetyl-L-serine zwitterion  (intracellular)
   Genes: MetaCyc_GHSL_78_MONOMER or MetaCyc_GHSL_1889_MONOMER

30. O4-succinyl-L-homoserine:hydrogen sulfide S-(3-amino-3-carboxypropyl)transferase (MNXR32404_i), EC 2.5.1.-, 2.5.1.48, 4.2.99.9
   O-succinyl-L-homoserinate(1-) + hydrogen sulfide <-> homocysteine zwitterion + succinate(2-)  (intracellular)
   Genes: BCAH820_4276

31. S-Adenosyl-L-methionine:L-homocysteine S-methyltransferase (MNXR2929_i), EC 2.1.1.-, 2.1.1.10
   H(+) + S-adenosyl-L-homocysteine + L-methionine zwitterion <-> homocysteine zwitterion + S-adenosyl-L-methionine  (intracellular)
   Genes: BCAH820_4275 or BCAH820_4021 or BCAH820_4274 or MetaCyc_GHSL_4288_MONOMER

32. ATP:L-methionine S-adenosyltransferase (MNXR3487_i), EC 2.5.1.6
   H2O + ATP + L-methionine zwitterion <-> diphosphate(3-) + S-adenosyl-L-methionine + phosphate  (intracellular)
   Genes: BCAH820_4886 or MetaCyc_GHSL_4899_MONOMER

33. S-Adenosyl-L-methionine:DNA (cytosine-5-)-methyltransferase (MNXR59724_i), EC 2.1.1.37
   H(+) + a DNA 5-methylcytosine + S-adenosyl-L-homocysteine <-> DNA-Cytosines + S-adenosyl-L-methionine  (intracellular)
   Genes: BCAH820_1008 or BCAH820_4397 or MetaCyc_GHSL_1019_MONOMER or MetaCyc_GHSL_4411_MONOMER

34. S-(5-deoxy-D-ribos-5-yl)-L-homocysteine homocysteine-lyase [(4S)-4,5-dihydroxypentan-2,3-dione-forming] (MNXR4623_i), EC 4.4.1.21
   homocysteine zwitterion + (S)-4,5-dihydroxypentane-2,3-dione <-> S-(5-deoxy-D-ribos-5-yl)-L-homocysteine zwitterion  (intracellular)
   Genes: BCAH820_4911 or MetaCyc_GHSL_4924_MONOMER

35. S-Adenosyl-L-homocysteine homocysteinylribohydrolase (MNXR579_i), EC 3.2.2.9
   adenine + S-(5-deoxy-D-ribos-5-yl)-L-homocysteine zwitterion <-> S-adenosyl-L-homocysteine + H2O  (intracellular)
   Genes: BCAH820_2577 or BCAH820_2872 or BCAH820_4454 or MetaCyc_GHSL_2590_MONOMER or MetaCyc_GHSL_2884_MONOMER or MetaCyc_GHSL_2885_MONOMER or MetaCyc_GHSL_4468_MONOMER

36. O-acetyl-L-homoserine:hydrogen sulfide S-(3-amino-3-carboxypropyl)transferase (MNXR30666_i), EC 2.5.1.49, 4.2.99.10, 4.2.99.8
   O-acetyl-L-homoserine zwitterion + hydrogen sulfide <-> homocysteine zwitterion + acetate  (intracellular)
   Genes: BCAH820_5501 or BCAH820_4276 or MetaCyc_GHSL_5516_MONOMER

37. O-Acetyl-L-homoserine succinate-lyase (adding cysteine) (MNXR3488_i), EC 2.5.1.48, 2.5.1.49, 4.2.99.9
   H(+) + acetate + L-cystathionine dizwitterion <-> L-cysteine zwitterion + O-acetyl-L-homoserine zwitterion  (intracellular)
   Genes: BCAH820_4276 or MetaCyc_GHSL_4289_MONOMER

38. L-Cysteine hydrogen-sulfide-lyase (deaminating; pyruvate-forming) (MNXR32753_i), EC 4.1.99.1, 4.4.1.1, 4.4.1.8
   H2O + L-cysteine zwitterion <-> H(+) + NH4(+) + pyruvate + hydrogen sulfide  (intracellular)
   Genes: BCAH820_4277 or BCAH820_4452 or BCAH820_5017

39. D-cysteine sulfide-lyase (deaminating; pyruvate-forming) (MNXR33930_i), EC 4.4.1.15
   H2O + D-cysteine zwitterion <-> H(+) + NH4(+) + pyruvate + hydrogen sulfide  (intracellular)
   Genes: BCAH820_3241 or MetaCyc_GHSL_3254_MONOMER

40. L-methionine methanethiol-lyase (deaminating;2-oxobutanoate-forming) (MNXR3491_i), EC 4.4.1.11
   H2O + L-methionine zwitterion <-> NH4(+) + 2-oxobutanoate + methanethiol  (intracellular)
   Genes: BCAH820_4772 or MetaCyc_GHSL_4785_MONOMER

41. O-Succinyl-L-homoserine succinate-lyase (deaminating; 2-oxobutanoate-forming) (MNXR4845_i), EC 2.5.1.48, 4.2.99.9
   H(+) + H2O + O-succinyl-L-homoserinate(1-) <-> 2 H(+) + NH4(+) + 2-oxobutanoate + succinate(2-)  (intracellular)
   Genes: BCAH820_4276 or MetaCyc_GHSL_4289_MONOMER

42. L-Cystine L-Cysteine-lyase (deaminating) (MNXR1351_i), EC 4.4.1.1, 4.4.1.8
   H2O + L-cystine zwitterion <-> NH4(+) + pyruvate + 3-disulfanyl-L-alanine zwitterion  (intracellular)
   Genes: BCAH820_4277 or BCAH820_4452 or BCAH820_5017

43. L-Methionine:oxygen oxidoreductase (deaminating) (MNXR10201_i), EC 1.4.3.2
   H2O + dioxygen + L-methionine zwitterion <-> NH4(+) + hydrogen peroxide + 4-methylthio-2-oxobutanoate  (intracellular)
   Genes: BCAH820_4056

44. 1,2-dihydroxy-5-(methylthio)pent-1-en-3-one:oxygen oxidoreductase (formate-forming) (MNXR57228_i), EC 1.13.11.54
   H(+) + 4-methylthio-2-oxobutanoate + formate <-> dioxygen + 1,2-dihydroxy-3-keto-5-methylthiopentene  (intracellular)
   Genes: BCAH820_4060

45. 2-hydroxy-5-(methylthio)-3-oxopent-1-enyl phosphate phosphohydrolase (MNXR57244_i), EC 3.1.3.77, 3.1.3.87
   H2O + 5-(methylsulfanyl)-2,3-dioxopentyl phosphate(2-) <-> H(+) + 1,2-dihydroxy-3-keto-5-methylthiopentene + phosphate  (intracellular)
   Genes: BCAH820_4058 or MetaCyc_GHSL_4071_MONOMER

46. 1,2-dihydroxy-5-(methylthio)pent-1-en-3-one:oxygen oxidoreductase (formate- and CO-forming) (MNXR60401_i), EC 1.13.11.53
   H(+) + dioxygen + 1,2-dihydroxy-3-keto-5-methylthiopentene <-> H(+) + 3-(methylthio)propionate + carbon monoxide(1+) + formate  (intracellular)
   Genes: BCAH820_4060

47. O-Succinyl-L-homoserine succinate-lyase (adding cysteine) (MNXR4843_i), EC 2.5.1.48, 4.2.99.9
   H(+) + succinate(2-) + L-cystathionine dizwitterion <-> L-cysteine zwitterion + O-succinyl-L-homoserinate(1-)  (intracellular)
   Genes: BCAH820_4276 or MetaCyc_GHSL_4289_MONOMER

48. Trimethylaminoacetate:L-homosysteine S-methyltransferase (MNXR949_i), EC 2.1.1.5
   homocysteine zwitterion + betaine <-> N,N-dimethylglycine zwitterion + L-methionine zwitterion  (intracellular)
   Genes: BCAH820_4021 or BCAH820_4274 or BCAH820_4275

49. 2,3-diketo-5-methylthiopentyl-1-phosphate keto---enol-isomerase (MNXR8764_i), EC 3.1.3.77, 5.3.2.-, 5.3.2.5
   5-(methylsulfanyl)-2,3-dioxopentyl phosphate(2-) <-> 5-(methylsulfanyl)-2,3-dioxopentyl phosphate(2-)  (intracellular)
   Genes: BCAH820_4057